Pathway: Fluorobenzoate degradation - Marinomonas sp. THO17
KEGG pathway math00364
Organism: Marinomonas sp. THO17 (Prokaryotes > Bacteria > other Gammaproteobacteria > Marinomonas)
Genes are placed on KEGG's reference pathway by orthology. The organism may not use every step.
Only part of this genome's gene assignments is listed here.
Class: Metabolism > Xenobiotics biodegradation and metabolism

[Reactions]
* 3-Fluorocatechol => 2-Fluoro-cis,cis-muconate. 3-Fluorocatechol + Oxygen <=> 2-Fluoro-cis,cis-muconate (R08114, EC 1.13.11.1). Catalysed by catechol 1,2-dioxygenase: catA (THO17_20170).
* 5-Fluoromuconolactone => 2-Maleylacetate. 5-Fluoromuconolactone + H2O <=> 2-Maleylacetate + Hydrofluoric acid (R08120, EC 3.1.1.45). Catalysed by carboxymethylenebutenolidase: THO17_13140.
* 4-Fluorocatechol => 3-Fluoro-cis,cis-muconate. 4-Fluorocatechol + Oxygen <=> 3-Fluoro-cis,cis-muconate (R08115, EC 1.13.11.1). Catalysed by catechol 1,2-dioxygenase: catA.
* 4-Fluoromuconolactone => 2-Maleylacetate. 4-Fluoromuconolactone + H2O <=> 2-Maleylacetate + Hydrofluoric acid (R08121, EC 3.1.1.45). Catalysed by carboxymethylenebutenolidase: THO17_13140.
